One subsystem of cleanWorkspace (franciscozorrilla/Chalmers-iGEM2018), a genome-scale metabolic model of an organism or community that the file does not name: 92 reactions and 25 genes.

1. acetyl-CoA C-acyltransferase (octanoyl-CoA), EC 2.3.1.16
   3-oxodecanoyl-CoA + CoA → acetyl-CoA + octanoyl-CoA  (system)
   Genes: KQC43355.1
   Note: Included by getModelFromHomology

2. acetyl-CoA C-acetyltransferase, EC 2.3.1.9
   2 acetyl-CoA → acetoacetyl-CoA + CoA  (system)
   Genes: KQC40596.1
   Note: Included by getModelFromHomology

3. acetyl-CoA C-acyltransferase (acetyl-CoA), EC 2.3.1.16
   acetoacetyl-CoA + CoA → 2 acetyl-CoA  (system)
   Genes: KQC43355.1
   Note: Included by getModelFromHomology

4. acetyl-Coa carboxylase, EC 6.3.4.14, 6.4.1.2
   acetyl-CoA + ATP + bicarbonate → ADP + H+ + malonyl-CoA + phosphate  (system)
   Genes: (KQC45092.1 and KQC41338.1) or KQC41338.1 or KQC41957.1
   Note: Included by getModelFromHomology

5. malonyl-CoA-ACP transacylase, EC 2.3.1.39
   malonyl-CoA + ACP1 ⇌ carboxyacetyl-ACP + CoA  (system)
   Genes: KQC42800.1 and KQC40945.1
   Note: Included by getModelFromHomology

6. B-ketoacyl-ACP synthase (acetoacetyl-ACP), EC 2.3.1.41
   acetyl-ACP + carboxyacetyl-ACP + H+ → CO2 + ACP1 + acetoacetyl-ACP  (system)
   Genes: KQC44375.1 and KQC42800.1
   Note: Included by getModelFromHomology

7. 3-oxoacyl-ACP reductase (3-hydroxybutanoyl-ACP), EC 1.1.1.100
   H+ + NADPH + acetoacetyl-ACP → NADP(+) + 3-hydroxybutanoyl-ACP  (system)
   Genes: KQC42680.1
   Note: Included by getModelFromHomology

8. B-ketoacyl-ACP synthase (3-oxo-hexanoyl-ACP), EC 2.3.1.41
   carboxyacetyl-ACP + H+ + butanoyl-ACP → CO2 + ACP1 + 3-oxo-hexanoyl-ACP  (system)
   Genes: KQC44375.1 and KQC42800.1
   Note: Included by getModelFromHomology

9. 3-oxoacyl-ACP reductase (3-hydroxyhexanoyl-ACP), EC 1.1.1.100
   H+ + NADPH + 3-oxo-hexanoyl-ACP → NADP(+) + 3-hydroxyhexanoyl-ACP  (system)
   Genes: KQC42680.1
   Note: Included by getModelFromHomology

10. B-ketoacyl-ACP synthase (3-oxo-octanoyl-ACP), EC 2.3.1.41
   carboxyacetyl-ACP + H+ + hexanoyl-ACP → CO2 + ACP1 + 3-oxo-octanoyl-ACP  (system)
   Genes: KQC44375.1 and KQC42800.1
   Note: Included by getModelFromHomology

11. 3-oxoacyl-ACP reductase (3-hydroxyoctanoyl-ACP), EC 1.1.1.100
   H+ + NADPH + 3-oxo-octanoyl-ACP → NADP(+) + 3-hydroxyoctanoyl-ACP  (system)
   Genes: KQC42680.1
   Note: Included by getModelFromHomology

12. fatty-acyl-CoA synthase (n-C16:0CoA), EC 2.3.1.86
   acetyl-CoA + 21 H+ + 7 malonyl-CoA + 14 NADPH → 7 CO2 + 7 CoA + 7 H2O + 14 NADP(+) + palmitoyl-CoA  (system)
   Genes: KQC42790.1 and KQC40410.1
   Note: Included by getModelFromHomology

13. acyl-CoA oxidase (hexadecanoyl-CoA), EC 1.3.3.6
   oxygen + palmitoyl-CoA → hexadec-2-enoyl-CoA + hydrogen peroxide  (system)
   Genes: KQC44054.1
   Note: Included by getModelFromHomology

14. fatty-acid--CoA ligase (hexadecanoate), EC 6.2.1.3
   ATP + CoA + palmitate ⇌ AMP + diphosphate + palmitoyl-CoA  (system)
   Genes: KQC40859.1 or KQC41996.1 or KQC43218.1 or KQC44326.1
   Note: Included by getModelFromHomology

15. elongase II (3-oxooctadecanoyl-CoA), EC 2.3.1.199
   H+ + malonyl-CoA + palmitoyl-CoA → 3-oxooctadecanoyl-CoA + CO2 + CoA  (system)
   Genes: KQC42449.1 or KQC43145.1 or KQC45241.1
   Note: Included by getModelFromHomology

16. acetyl-CoA C-acyltransferase (palmitoyl-CoA), EC 2.3.1.16
   3-oxooctadecanoyl-CoA + CoA → acetyl-CoA + palmitoyl-CoA  (system)
   Genes: KQC43355.1
   Note: Included by getModelFromHomology

17. fatty-acyl-CoA synthase (n-C18:0CoA), EC 2.3.1.86
   acetyl-CoA + 24 H+ + 8 malonyl-CoA + 16 NADPH → 8 CO2 + 8 CoA + 8 H2O + 16 NADP(+) + stearoyl-CoA  (system)
   Genes: KQC42790.1 and KQC40410.1
   Note: Included by getModelFromHomology

18. acyl-CoA oxidase (octadecanoyl-CoA), EC 1.3.3.6
   oxygen + stearoyl-CoA → hydrogen peroxide + trans-octadec-2-enoyl-CoA  (system)
   Genes: KQC44054.1
   Note: Included by getModelFromHomology

19. B-hydroxyacyl-CoA dehydratase (trans-octadec-2-enoyl-CoA), EC 4.2.1.134
   3-hydroxyoctadecanoyl-CoA ⇌ H2O + trans-octadec-2-enoyl-CoA  (system)
   Genes: KQC43059.1
   Note: Included by getModelFromHomology

20. trans-2-enoyl-CoA reductase (n-C18:0CoA), EC 1.3.1.93
   H+ + NADPH + trans-octadec-2-enoyl-CoA → NADP(+) + stearoyl-CoA  (system)
   Genes: KQC44979.1
   Note: Included by getModelFromHomology

21. elongase II or III (3-oxoicosanoyl-CoA), EC 2.3.1.199
   H+ + malonyl-CoA + stearoyl-CoA → CO2 + CoA + 3-oxoicosanoyl-CoA  (system)
   Genes: KQC42449.1 or KQC43145.1 or KQC45241.1
   Note: Included by getModelFromHomology

22. B-ketoacyl-CoA reductase (3-hydroxyicosanoyl-CoA), EC 1.1.1.330
   H+ + NADPH + 3-oxoicosanoyl-CoA → NADP(+) + 3-hydroxyicosanoyl-CoA  (system)
   Genes: KQC45565.1
   Note: Included by getModelFromHomology

23. B-hydroxyacyl-CoA dehydratase (trans-icos-2-enoyl-CoA), EC 4.2.1.134
   3-hydroxyicosanoyl-CoA ⇌ H2O + trans-icos-2-enoyl-CoA  (system)
   Genes: KQC43059.1
   Note: Included by getModelFromHomology

24. trans-2-enoyl-CoA reductase (n-C20:0CoA), EC 1.3.1.93
   H+ + NADPH + trans-icos-2-enoyl-CoA → NADP(+) + icosanoyl-CoA  (system)
   Genes: KQC44979.1
   Note: Included by getModelFromHomology

25. elongase II or III (3-oxodocosanoyl-CoA), EC 2.3.1.199
   H+ + malonyl-CoA + icosanoyl-CoA → CO2 + CoA + 3-oxodocosanoyl-CoA  (system)
   Genes: KQC42449.1 or KQC43145.1 or KQC45241.1
   Note: Included by getModelFromHomology

26. B-ketoacyl-CoA reductase (3-hydroxydocosanoyl-CoA), EC 1.1.1.330
   H+ + NADPH + 3-oxodocosanoyl-CoA → NADP(+) + 3-hydroxydocosanoyl-CoA  (system)
   Genes: KQC45565.1
   Note: Included by getModelFromHomology

27. B-hydroxyacyl-CoA dehydratase (trans-docos-2-enoyl-CoA), EC 4.2.1.134
   3-hydroxydocosanoyl-CoA ⇌ H2O + trans-docos-2-enoyl-CoA  (system)
   Genes: KQC43059.1
   Note: Included by getModelFromHomology

28. trans-2-enoyl-CoA reductase (n-C22:0CoA), EC 1.3.1.93
   H+ + NADPH + trans-docos-2-enoyl-CoA → NADP(+) + docosanoyl-CoA  (system)
   Genes: KQC44979.1
   Note: Included by getModelFromHomology

29. elongase II or III (3-oxotetracosanoyl-CoA), EC 2.3.1.199
   H+ + malonyl-CoA + docosanoyl-CoA → CO2 + CoA + 3-oxotetracosanoyl-CoA  (system)
   Genes: KQC42449.1 or KQC43145.1 or KQC45241.1
   Note: Included by getModelFromHomology

30. B-ketoacyl-CoA reductase (3-hydroxytetracosanoyl-CoA), EC 1.1.1.330
   H+ + NADPH + 3-oxotetracosanoyl-CoA → NADP(+) + 3-hydroxytetracosanoyl-CoA  (system)
   Genes: KQC45565.1
   Note: Included by getModelFromHomology

31. B-hydroxyacyl-CoA dehydratase (trans-tetracos-2-enoyl-CoA), EC 4.2.1.134
   3-hydroxytetracosanoyl-CoA ⇌ H2O + trans-tetracos-2-enoyl-CoA  (system)
   Genes: KQC43059.1
   Note: Included by getModelFromHomology

32. trans-2-enoyl-CoA reductase (n-C24:0CoA), EC 1.3.1.93
   H+ + NADPH + trans-tetracos-2-enoyl-CoA → NADP(+) + tetracosanoyl-CoA  (system)
   Genes: KQC44979.1
   Note: Included by getModelFromHomology

33. elongase III (3-oxohexacosanoyl-CoA), EC 2.3.1.199
   H+ + malonyl-CoA + tetracosanoyl-CoA → 3-oxohexacosanoyl-CoA + CO2 + CoA  (system)
   Genes: KQC42449.1 or KQC43145.1 or KQC45241.1
   Note: Included by getModelFromHomology

34. acetyl-CoA C-acyltransferase (tetracosanoyl-CoA), EC 2.3.1.16
   3-oxohexacosanoyl-CoA + CoA → acetyl-CoA + tetracosanoyl-CoA  (system)
   Genes: KQC43355.1
   Note: Included by getModelFromHomology

35. fatty-acid--CoA ligase (lignoceric acid), cell envelope, EC 6.2.1.3
   ATP + CoA + lignoceric acid ⇌ AMP + diphosphate + tetracosanoyl-CoA  (system)
   Genes: KQC40859.1 or KQC41996.1 or KQC43218.1 or KQC45457.1
   Note: Included by getModelFromHomology

36. acyl-CoA oxidase (tetracosanoyl-CoA), EC 1.3.3.6
   oxygen + tetracosanoyl-CoA → hydrogen peroxide + trans-tetracos-2-enoyl-CoA  (system)
   Genes: KQC44054.1
   Note: Included by getModelFromHomology

37. B-ketoacyl-CoA reductase ((S)-3-hydroxyhexacosanoyl-CoA), EC 1.1.1.330
   3-oxohexacosanoyl-CoA + H+ + NADPH → (S)-3-hydroxyhexacosanoyl-CoA + NADP(+)  (system)
   Genes: KQC45565.1
   Note: Included by getModelFromHomology

38. B-hydroxyacyl-CoA dehydratase (trans-hexacos-2-enoyl-CoA), EC 4.2.1.134
   (S)-3-hydroxyhexacosanoyl-CoA ⇌ H2O + trans-hexacos-2-enoyl-CoA  (system)
   Genes: KQC43059.1
   Note: Included by getModelFromHomology

39. trans-2-enoyl-CoA reductase (n-C26:0CoA), EC 1.3.1.93
   H+ + NADPH + trans-hexacos-2-enoyl-CoA → hexacosanoyl-CoA + NADP(+)  (system)
   Genes: KQC44979.1
   Note: Included by getModelFromHomology

40. acyl-CoA oxidase (hexacosanoyl-CoA), EC 1.3.3.6
   hexacosanoyl-CoA + oxygen → hydrogen peroxide + trans-hexacos-2-enoyl-CoA  (system)
   Genes: KQC44054.1
   Note: Included by getModelFromHomology

41. fatty-acid--CoA ligase (cerotic acid), cell envelope, EC 6.2.1.3
   ATP + cerotic acid + CoA ⇌ AMP + diphosphate + hexacosanoyl-CoA  (system)
   Genes: KQC40859.1 or KQC41996.1 or KQC43218.1 or KQC45457.1
   Note: Included by getModelFromHomology

42. acetyl-CoA C-acyltransferase (docosanoyl-CoA), EC 2.3.1.16
   CoA + 3-oxotetracosanoyl-CoA → acetyl-CoA + docosanoyl-CoA  (system)
   Genes: KQC43355.1
   Note: Included by getModelFromHomology

43. fatty-acid--CoA ligase (behenate), cell envelope, EC 6.2.1.3
   ATP + CoA + behenate ⇌ AMP + diphosphate + docosanoyl-CoA  (system)
   Genes: KQC40859.1 or KQC41996.1 or KQC43218.1 or KQC45457.1
   Note: Included by getModelFromHomology

44. acyl-CoA oxidase (docosanoyl-CoA), EC 1.3.3.6
   oxygen + docosanoyl-CoA → hydrogen peroxide + trans-docos-2-enoyl-CoA  (system)
   Genes: KQC44054.1
   Note: Included by getModelFromHomology

45. acetyl-CoA C-acyltransferase (icosanoyl-CoA), EC 2.3.1.16
   CoA + 3-oxodocosanoyl-CoA → acetyl-CoA + icosanoyl-CoA  (system)
   Genes: KQC43355.1
   Note: Included by getModelFromHomology

46. fatty-acid--CoA ligase (arachidate), cell envelope, EC 6.2.1.3
   ATP + CoA + arachidate ⇌ AMP + diphosphate + icosanoyl-CoA  (system)
   Genes: KQC40859.1 or KQC41996.1 or KQC43218.1
   Note: Included by getModelFromHomology

47. acyl-CoA oxidase (icosanoyl-CoA), EC 1.3.3.6
   oxygen + icosanoyl-CoA → hydrogen peroxide + trans-icos-2-enoyl-CoA  (system)
   Genes: KQC44054.1
   Note: Included by getModelFromHomology

48. acetyl-CoA C-acyltransferase (stearoyl-CoA), EC 2.3.1.16
   CoA + 3-oxoicosanoyl-CoA → acetyl-CoA + stearoyl-CoA  (system)
   Genes: KQC43355.1
   Note: Included by getModelFromHomology

49. stearoyl-CoA desaturase (n-C18:0CoA -> n-C18:1CoA), ER membrane, EC 1.14.19.1
   H+ + NADH + oxygen + stearoyl-CoA → 2 H2O + NAD + oleoyl-CoA  (system)
   Genes: KQC43926.1
   Note: Included by getModelFromHomology

50. fatty-acid--CoA ligase (octadecenoate), ER membrane, EC 6.2.1.3
   ATP + CoA + oleate ⇌ AMP + diphosphate + oleoyl-CoA  (system)
   Genes: KQC40859.1 or KQC41996.1 or KQC43218.1 or KQC44326.1
   Note: Included by getModelFromHomology

51. acyl-CoA oxidase (oleoyl-CoA), EC 1.3.3.6
   oleoyl-CoA + oxygen → hydrogen peroxide + trans-2,cis-9-octadecadienoyl-CoA  (system)
   Genes: KQC44054.1
   Note: Included by getModelFromHomology

52. fatty-acid--CoA ligase (octadecanoate), ER membrane, EC 6.2.1.3
   ATP + CoA + stearate ⇌ AMP + diphosphate + stearoyl-CoA  (system)
   Genes: KQC40859.1 or KQC41996.1 or KQC43218.1 or KQC44326.1
   Note: Included by getModelFromHomology

53. palmitoyl-CoA desaturase (n-C16:0CoA -> n-C16:1CoA), ER membrane, EC 1.14.19.1
   H+ + NADH + oxygen + palmitoyl-CoA → 2 H2O + NAD + palmitoleoyl-CoA(4-)  (system)
   Genes: KQC43926.1
   Note: Included by getModelFromHomology

54. fatty-acid--CoA ligase (hexadecenoate), ER membrane, EC 6.2.1.3
   ATP + CoA + palmitoleate ⇌ AMP + diphosphate + palmitoleoyl-CoA(4-)  (system)
   Genes: KQC40859.1 or KQC41996.1 or KQC43218.1 or KQC44326.1
   Note: Included by getModelFromHomology

55. acyl-CoA oxidase (palmitoleoyl-CoA), EC 1.3.3.6
   oxygen + palmitoleoyl-CoA(4-) → hydrogen peroxide + trans-2,cis-9-hexadecadienoyl-CoA  (system)
   Genes: KQC44054.1
   Note: Included by getModelFromHomology

56. B-ketoacyl-CoA reductase (3-hydroxyoctadecanoyl-CoA), EC 1.1.1.330
   3-oxooctadecanoyl-CoA + H+ + NADPH → 3-hydroxyoctadecanoyl-CoA + NADP(+)  (system)
   Genes: KQC45565.1
   Note: Included by getModelFromHomology

57. elongase I (3-oxotetradecanoyl-CoA), EC 2.3.1.199
   H+ + lauroyl-CoA + malonyl-CoA → 3-oxotetradecanoyl-CoA + CO2 + CoA  (system)
   Genes: KQC42449.1 or KQC43145.1 or KQC45241.1
   Note: Included by getModelFromHomology

58. acetyl-CoA C-acyltransferase (lauroyl-CoA), EC 2.3.1.16
   3-oxotetradecanoyl-CoA + CoA → acetyl-CoA + lauroyl-CoA  (system)
   Genes: KQC43355.1
   Note: Included by getModelFromHomology

59. acyl-CoA oxidase (dodecanoyl-CoA), EC 1.3.3.6
   lauroyl-CoA + oxygen → hydrogen peroxide + trans-dodec-2-enoyl-CoA  (system)
   Genes: KQC44054.1
   Note: Included by getModelFromHomology

60. fatty-acid--CoA ligase (dodecanoate), EC 6.2.1.3
   ATP + CoA + laurate ⇌ AMP + diphosphate + lauroyl-CoA  (system)
   Genes: KQC40859.1 or KQC41996.1 or KQC43218.1 or KQC44326.1
   Note: Included by getModelFromHomology

61. B-ketoacyl-CoA reductase ((S)-3-hydroxytetradecanoyl-CoA), EC 1.1.1.330
   3-oxotetradecanoyl-CoA + H+ + NADPH → (S)-3-hydroxytetradecanoyl-CoA + NADP(+)  (system)
   Genes: KQC45565.1
   Note: Included by getModelFromHomology

62. B-hydroxyacyl-CoA dehydratase (trans-tetradec-2-enoyl-CoA), EC 4.2.1.134
   (S)-3-hydroxytetradecanoyl-CoA ⇌ H2O + trans-tetradec-2-enoyl-CoA  (system)
   Genes: KQC43059.1
   Note: Included by getModelFromHomology

63. trans-2-enoyl-CoA reductase (n-C14:0CoA), EC 1.3.1.93
   H+ + NADPH + trans-tetradec-2-enoyl-CoA → myristoyl-CoA + NADP(+)  (system)
   Genes: KQC44979.1
   Note: Included by getModelFromHomology

64. acyl-CoA oxidase (tetradecanoyl-CoA), EC 1.3.3.6
   myristoyl-CoA + oxygen → hydrogen peroxide + trans-tetradec-2-enoyl-CoA  (system)
   Genes: KQC44054.1
   Note: Included by getModelFromHomology

65. fatty-acid--CoA ligase (tetradecanoate), EC 6.2.1.3
   ATP + CoA + myristate ⇌ AMP + diphosphate + myristoyl-CoA  (system)
   Genes: KQC40859.1 or KQC41996.1 or KQC43218.1 or KQC44326.1
   Note: Included by getModelFromHomology

66. elongase I (3-oxopalmitoyl-CoA), EC 2.3.1.199
   H+ + malonyl-CoA + myristoyl-CoA → 3-oxopalmitoyl-CoA + CO2 + CoA  (system)
   Genes: KQC42449.1 or KQC43145.1 or KQC45241.1
   Note: Included by getModelFromHomology

67. acetyl-CoA C-acyltransferase (myristoyl-CoA), EC 2.3.1.16
   3-oxopalmitoyl-CoA + CoA → acetyl-CoA + myristoyl-CoA  (system)
   Genes: KQC43355.1
   Note: Included by getModelFromHomology

68. B-ketoacyl-CoA reductase ((S)-3-hydroxypalmitoyl-CoA), EC 1.1.1.330
   3-oxopalmitoyl-CoA + H+ + NADPH → (S)-3-hydroxypalmitoyl-CoA + NADP(+)  (system)
   Genes: KQC45565.1
   Note: Included by getModelFromHomology

69. B-hydroxyacyl-CoA dehydratase (trans-hexadec-2-enoyl-CoA), EC 4.2.1.134
   (S)-3-hydroxypalmitoyl-CoA ⇌ H2O + trans-hexadec-2-enoyl-CoA  (system)
   Genes: KQC43059.1
   Note: Included by getModelFromHomology

70. trans-2-enoyl-CoA reductase (n-C16:0CoA), EC 1.3.1.93
   H+ + NADPH + trans-hexadec-2-enoyl-CoA → NADP(+) + palmitoyl-CoA  (system)
   Genes: KQC44979.1
   Note: Included by getModelFromHomology

71. fatty-acid--CoA ligase (octanoate), EC 6.2.1.3
   ATP + CoA + octanoate ⇌ AMP + diphosphate + octanoyl-CoA  (system)
   Genes: KQC44326.1
   Note: Included by getModelFromHomology

72. acyl-CoA oxidase (octanoyl-CoA), EC 1.3.3.6
   octanoyl-CoA + oxygen → hydrogen peroxide + trans-oct-2-enoyl-CoA  (system)
   Genes: KQC44054.1
   Note: Included by getModelFromHomology

73. acetyl-CoA C-acyltransferase (decanoyl-CoA), EC 2.3.1.16
   3-oxolauroyl-CoA + CoA → acetyl-CoA + decanoyl-CoA  (system)
   Genes: KQC43355.1
   Note: Included by getModelFromHomology

74. acyl-CoA oxidase (decanoyl-CoA), EC 1.3.3.6
   decanoyl-CoA + oxygen → hydrogen peroxide + trans-dec-2-enoyl-CoA  (system)
   Genes: KQC44054.1
   Note: Included by getModelFromHomology

75. fatty-acid--CoA ligase (decanoate), EC 6.2.1.3
   ATP + CoA + decanoate ⇌ AMP + decanoyl-CoA + diphosphate  (system)
   Genes: KQC44326.1
   Note: Included by getModelFromHomology

76. enoyl-ACP reductase (butanoyl-ACP), EC 1.3.1.104
   H+ + NADPH + trans-but-2-enoyl-ACP → NADP(+) + butanoyl-ACP  (system)
   Genes: KQC45444.1
   Note: Included by getModelFromHomology

77. enoyl-ACP reductase (hexanoyl-ACP), EC 1.3.1.104
   H+ + NADPH + trans-hex-2-enoyl-ACP → NADP(+) + hexanoyl-ACP  (system)
   Genes: KQC45444.1
   Note: Included by getModelFromHomology

78. enoyl-ACP reductase (octanoyl-ACP), EC 1.3.1.104
   H+ + NADPH + trans-oct-2-enoyl-ACP → NADP(+) + octanoyl-ACP  (system)
   Genes: KQC45444.1
   Note: Included by getModelFromHomology

79. acetyl-CoA C-acyltransferase (butanoyl-CoA), EC 2.3.1.16
   CoA + 3-oxohexanoyl-CoA → acetyl-CoA + butanoyl-CoA  (system)
   Genes: KQC43355.1
   Note: Included by getModelFromHomology

80. acyl-CoA oxidase (butanoyl-CoA), EC 1.3.3.6
   oxygen + butanoyl-CoA → hydrogen peroxide + but-2-enoyl-CoA  (system)
   Genes: KQC44054.1
   Note: Included by getModelFromHomology

81. acetyl-CoA C-acyltransferase (hexanoyl-CoA), EC 2.3.1.16
   CoA + 3-oxooctanoyl-CoA → acetyl-CoA + hexanoyl-CoA  (system)
   Genes: KQC43355.1
   Note: Included by getModelFromHomology

82. acyl-CoA oxidase (hexanoyl-CoA), EC 1.3.3.6
   oxygen + hexanoyl-CoA → hydrogen peroxide + trans-hex-2-enoyl-CoA  (system)
   Genes: KQC44054.1
   Note: Included by getModelFromHomology

83. acetyl-CoA C-acyltransferase (cis-tetradec-7-enoyl-CoA), EC 2.3.1.16
   CoA + 3-oxo-cis-hexadec-9-enoyl-CoA → acetyl-CoA + cis-tetradec-7-enoyl-CoA  (system)
   Genes: KQC43355.1
   Note: Included by getModelFromHomology

84. acyl-CoA oxidase (cis-tetradec-7-enoyl-CoA), EC 1.3.3.6
   oxygen + cis-tetradec-7-enoyl-CoA → hydrogen peroxide + trans-2,cis-7-tetradecadienoyl-CoA  (system)
   Genes: KQC44054.1
   Note: Included by getModelFromHomology

85. acetyl-CoA C-acyltransferase (cis-dodec-5-enoyl-CoA), EC 2.3.1.16
   CoA + 3-oxo-cis-tetradec-7-enoyl-CoA → acetyl-CoA + cis-dodec-5-enoyl-CoA  (system)
   Genes: KQC43355.1
   Note: Included by getModelFromHomology

86. acyl-CoA oxidase (cis-dodec-5-enoyl-CoA), EC 1.3.3.6
   oxygen + cis-dodec-5-enoyl-CoA → hydrogen peroxide + trans-2,cis-5-dodecadienoyl-CoA  (system)
   Genes: KQC44054.1
   Note: Included by getModelFromHomology

87. acetyl-CoA C-acyltransferase (cis-dec-3-enoyl-CoA), EC 2.3.1.16
   CoA + 3-oxo-cis-dodec-5-enoyl-CoA → acetyl-CoA + cis-dec-3-enoyl-CoA  (system)
   Genes: KQC43355.1
   Note: Included by getModelFromHomology

88. acetyl-CoA C-acyltransferase (cis-hexadec-7-enoyl-CoA), EC 2.3.1.16
   CoA + 3-oxo-cis-octadec-9-enoyl-CoA → acetyl-CoA + cis-hexadec-7-enoyl-CoA  (system)
   Genes: KQC43355.1
   Note: Included by getModelFromHomology

89. acyl-CoA oxidase (cis-hexadec-7-enoyl-CoA), EC 1.3.3.6
   oxygen + cis-hexadec-7-enoyl-CoA → hydrogen peroxide + trans-2,cis-7-hexadecadienoyl-CoA  (system)
   Genes: KQC44054.1
   Note: Included by getModelFromHomology

90. acetyl-CoA C-acyltransferase (cis-tetradec-5-enoyl-CoA), EC 2.3.1.16
   CoA + 3-oxo-cis-hexadec-7-enoyl-CoA → acetyl-CoA + cis-tetradec-5-enoyl-CoA  (system)
   Genes: KQC43355.1
   Note: Included by getModelFromHomology

91. acyl-CoA oxidase (cis-tetradec-5-enoyl-CoA), EC 1.3.3.6
   oxygen + cis-tetradec-5-enoyl-CoA → hydrogen peroxide + trans-2,cis-5-tetradecadienoyl-CoA  (system)
   Genes: KQC44054.1
   Note: Included by getModelFromHomology

92. acetyl-CoA C-acyltransferase (cis-dodec-3-enoyl-CoA), EC 2.3.1.16
   CoA + 3-oxo-cis-tetradec-5-enoyl-CoA → acetyl-CoA + cis-dodec-3-enoyl-CoA  (system)
   Genes: KQC43355.1
   Note: Included by getModelFromHomology

Genes: KQC43355.1, KQC40596.1, KQC45092.1, KQC41338.1, KQC41957.1, KQC44054.1, KQC44326.1, KQC40859.1, KQC41996.1, KQC43218.1, KQC42800.1, KQC40945.1, KQC42790.1, KQC40410.1, KQC44375.1, KQC42680.1, KQC45444.1, KQC42449.1, KQC43145.1, KQC45241.1, KQC45565.1, KQC43059.1, KQC44979.1, KQC43926.1, KQC45457.1

Subsystem: Fatty acid metabolism